PHAs Metabolism in an organism or community that the file does not name
Subsystem of SRR9275434.asm1 (Gibbons-Lab/2021_microbiome_course_data), a genome-scale metabolic model of an organism or community that the file does not name. It holds 95 reactions and 3 genes.
The model file names no subsystems; reactions are grouped by the subsystem or pathway that their identifiers have in BiGG, VMH, KEGG or MetaCyc, so a group may be only a fragment of its pathway.

1. 3 Hydroxyacyl ACPCoA Transacylase (3HAACOAT80)
   (R)-3-Hydroxyoctanoyl-[acyl-carrier protein] + CoA <=> Acyl carrier protein + (R)-Hydroxyoctanoyl-CoA  (cytosol)

2. 3 hydroxyacyl Coa dehydratase   3R  3 hydroxyoctanoyl CoA (RECOAH3)
   (R)-Hydroxyoctanoyl-CoA <=> H2O + Trans-Oct-2-enoyl-CoA  (cytosol)
   Genes: k141_61_58

3. R hydroxy acyl CoA thioesterase  C80 (RHACOAE80)
   (R)-Hydroxyoctanoyl-CoA + H2O => 3 hydroxyoctanoic acid + CoA + H+  (cytosol)

4. R 3 Hydroxyacid Acyl CoA Synthetase  C80 (ACSPHAC80)
   3 hydroxyoctanoic acid + ATP + CoA => (R)-Hydroxyoctanoyl-CoA + AMP + Diphosphate  (cytosol)
   Genes: k141_32_16

5. 3R  3 Hydroxyacyl CoANADP oxidoreductase (RHACOAR80), EC 1.1.1.36
   3-Oxooctanoyl-CoA + H+ + NADPH <=> (R)-Hydroxyoctanoyl-CoA + NADP+  (cytosol)
   Genes: k141_15_475

6. R 3 Hydroxyacid Acyl CoA Synthetase  C40 (ACSPHAC40)
   ATP + (R)-3-Hydroxybutanoate + CoA => (R)-3-Hydroxybutyryl-CoA + AMP + Diphosphate  (cytosol)
   Genes: k141_32_16

7. 3R  3 Hydroxyacyl CoANADP oxidoreductase (RHACOAR100), EC 1.1.1.36
   3-Oxodecanoyl-CoA + H+ + NADPH <=> (R)-Hydroxydecanoyl-CoA + NADP+  (cytosol)
   Genes: k141_15_475

8. 3 hydroxyacyl Coa dehydratase   3R  3 hydroxydecanoyl CoA (RECOAH4)
   (R)-Hydroxydecanoyl-CoA <=> Trans-Dec-2-enoyl-CoA + H2O  (cytosol)
   Genes: k141_61_58

9. R hydroxy acyl CoA thioesterase  C100 (RHACOAE100)
   (R)-Hydroxydecanoyl-CoA + H2O => 3 hydroxydecanoic acid + CoA + H+  (cytosol)

10. R 3 Hydroxyacid Acyl CoA Synthetase  C100 (ACSPHAC100)
   3 hydroxydecanoic acid + ATP + CoA => (R)-Hydroxydecanoyl-CoA + AMP + Diphosphate  (cytosol)
   Genes: k141_32_16

11. 3R  3 Hydroxyacyl CoANADP oxidoreductase (RHACOAR101)
   3 oxo 4Z decenoyl CoA + H+ + NADPH <=> 3 Hydroxy 4Z decenoyl CoA + NADP+  (cytosol)
   Genes: k141_15_475

12. 3 hydroxyacyl Coa dehydratase   R  3 hydroxy  4Z  decenyl CoA (RECOAH26)
   3 Hydroxy 4Z decenoyl CoA <=> 2 trans 4 cis decadienoyl CoA + H2O  (cytosol)
   Genes: k141_61_58

13. R hydroxy phenyl acyl CoA thioesterase  C101 (RHACOAEP101)
   3 Hydroxy 4Z decenoyl CoA + H2O => 3 Hydroxy 4Z decenic acid + CoA + H+  (cytosol)

14. R 3 Hydroxyacid Acyl CoA Synthetase  C101 (ACSPHAC101)
   3 Hydroxy 4Z decenic acid + ATP + CoA => 3 Hydroxy 4Z decenoyl CoA + AMP + Diphosphate  (cytosol)
   Genes: k141_32_16

15. R  Hydroxyacyl CoANADP oxidoreductase (RHACOAR120)
   3-Oxododecanoyl-CoA + H+ + NADPH <=> (R)-3-Hydroxydodecanoyl-CoA + NADP+  (cytosol)
   Genes: k141_15_475

16. 3 hydroxyacyl Coa dehydratase   3R  3 hydroxydodecanoyl CoA (RECOAH5)
   (R)-3-Hydroxydodecanoyl-CoA <=> Trans-Dodec-2-enoyl-CoA + H2O  (cytosol)
   Genes: k141_61_58

17. R hydroxy acyl CoA thioesterase  C120 (RHACOAE120)
   (R)-3-Hydroxydodecanoyl-CoA + H2O => 3 Hydroxydodecanoic acid + CoA + H+  (cytosol)

18. R 3 Hydroxyacid Acyl CoA Synthetase  C120 (ACSPHAC120)
   3 Hydroxydodecanoic acid + ATP + CoA => (R)-3-Hydroxydodecanoyl-CoA + AMP + Diphosphate  (cytosol)
   Genes: k141_32_16

19. R  Hydroxyacyl CoANADP oxidoreductase (RHACOAR121d5)
   3 oxo 5Z dodedecenyl CoA + H+ + NADPH <=> (R)-Hydroxydodecanoyl-5-en-CoA + NADP+  (cytosol)
   Genes: k141_15_475

20. 3 hydroxyacyl Coa dehydratase   3R  3 hydroxy  5Z  dodedecenyl CoA (RECOAH22)
   (R)-Hydroxydodecanoyl-5-en-CoA <=> Trans cis dodedeca 2 5 dienoyl CoA + H2O  (cytosol)
   Genes: k141_61_58

21. R hydroxy acyl CoA thioesterase  C121 (RHACOAE121)
   (R)-Hydroxydodecanoyl-5-en-CoA + H2O => 3 Hydroxydodecanoic 5 en acid + CoA + H+  (cytosol)

22. R 3 Hydroxyacid Acyl CoA Synthetase  C121 (ACSPHAC121)
   3 Hydroxydodecanoic 5 en acid + ATP + CoA => (R)-Hydroxydodecanoyl-5-en-CoA + AMP + Diphosphate  (cytosol)
   Genes: k141_32_16

23. R  Hydroxyacyl CoANADP oxidoreductase (RHACOAR121d6)
   3 oxo 6Z dodedecenyl CoA + H+ + NADPH <=> 3 hydroxy 6Z dodedecenyl CoA + NADP+  (cytosol)
   Genes: k141_15_475

24. 3 hydroxyacyl Coa dehydratase   R  3 hydroxy  6Z  dodedecenyl CoA (RECOAH25)
   3 hydroxy 6Z dodedecenyl CoA <=> Trans cis dodedec 2 6 dienoyl CoA + H2O  (cytosol)
   Genes: k141_61_58

25. R hydroxy acyl CoA thioesterase  C121d6 (RHACOAE121d6)
   3 hydroxy 6Z dodedecenyl CoA + H2O => 3 Hydroxydodecanoic 6 en acid + CoA + H+  (cytosol)

26. R 3 Hydroxyacid Acyl CoA Synthetase  C121d6 (ACSPHAC121d6)
   3 Hydroxydodecanoic 6 en acid + ATP + CoA => 3 hydroxy 6Z dodedecenyl CoA + AMP + Diphosphate  (cytosol)
   Genes: k141_32_16

27. 3R  3 Hydroxyacyl CoANADP oxidoreductase (RHACOAR140), EC 1.1.1.36
   3-Oxotetradecanoyl-CoA + H+ + NADPH <=> (R)-3-hydroxytetradecanoyl-coa + NADP+  (cytosol)
   Genes: k141_15_475

28. 3 hydroxyacyl Coa dehydratase   3R  3 hydroxytetradecanoyl CoA (RECOAH6)
   (R)-3-hydroxytetradecanoyl-coa <=> H2O + Trans-Tetradec-2-enoyl-CoA  (cytosol)
   Genes: k141_61_58

29. R hydroxy acyl CoA thioesterase  C140 (RHACOAE140)
   (R)-3-hydroxytetradecanoyl-coa + H2O => 3 Hydroxytetradecanoic acid + CoA + H+  (cytosol)

30. R 3 Hydroxyacid Acyl CoA Synthetase  C140 (ACSPHAC140)
   3 Hydroxytetradecanoic acid + ATP + CoA => (R)-3-hydroxytetradecanoyl-coa + AMP + Diphosphate  (cytosol)
   Genes: k141_32_16

31. R  Hydroxyacyl CoANADP oxidoreductase (RHACOAR141d5)
   3 oxo 5Z tetradecenyl CoA + H+ + NADPH <=> 3 hydroxy 5Z tetradecenyl CoA + NADP+  (cytosol)
   Genes: k141_15_475

32. 3 hydroxyacyl Coa dehydratase   3R  3 hydroxy  5Z  tetradecenyl CoA (RECOAH23)
   3 hydroxy 5Z tetradecenyl CoA <=> H2O + Trans cis tetradeca 2 5 dienoyl CoA  (cytosol)
   Genes: k141_61_58

33. R hydroxy acyl CoA thioesterase  C141 (RHACOAE141d5)
   3 hydroxy 5Z tetradecenyl CoA + H2O => 3 hydroxy 5Z tetradecenic acid + CoA + H+  (cytosol)

34. R 3 Hydroxyacid Acyl CoA Synthetase  C141 (ACSPHAC141d5)
   3 hydroxy 5Z tetradecenic acid + ATP + CoA => 3 hydroxy 5Z tetradecenyl CoA + AMP + Diphosphate  (cytosol)
   Genes: k141_32_16

35. R  Hydroxyacyl CoANADP oxidoreductase (RHACOAR141d7)
   3 oxo 7Z tetradecenyl CoA + H+ + NADPH <=> (R)-3-hydroxy-cis-myristol-7-eoyl-CoA + NADP+  (cytosol)
   Genes: k141_15_475

36. 3 hydroxyacyl Coa dehydratase   3R  3 hydroxy  7Z  tetradecenyl CoA (RECOAH21)
   (R)-3-hydroxy-cis-myristol-7-eoyl-CoA <=> H2O + Trans cis tetradeca 2 7 dienoyl CoA  (cytosol)
   Genes: k141_61_58

37. R hydroxy acyl CoA thioesterase  C141 (RHACOAE141)
   (R)-3-hydroxy-cis-myristol-7-eoyl-CoA + H2O => 3 hydroxy cis myristol 7 en + CoA + H+  (cytosol)

38. R 3 Hydroxyacid Acyl CoA Synthetase  C141 (ACSPHAC141)
   3 hydroxy cis myristol 7 en + ATP + CoA => (R)-3-hydroxy-cis-myristol-7-eoyl-CoA + AMP + Diphosphate  (cytosol)
   Genes: k141_32_16

39. R  Hydroxyacyl CoANADP oxidoreductase (RHACOAR142)
   3 oxo 5Z 8Z tetradec dienyl CoA + H+ + NADPH <=> 3 hydroxy 5Z 8Z tetradecedienyl CoA + NADP+  (cytosol)
   Genes: k141_15_475

40. 3 hydroxyacyl Coa dehydratase   3R  3 hydroxy 5Z 8Z  tetradecedienyl CoA (RECOAH24)
   3 hydroxy 5Z 8Z tetradecedienyl CoA <=> H2O + Trans cis cis tetradec 2 5 8 trienoyl CoA  (cytosol)
   Genes: k141_61_58

41. R hydroxy acyl CoA thioesterase  C142 (RHACOAE142)
   3 hydroxy 5Z 8Z tetradecedienyl CoA + H2O => 3 hydroxy 5Z 8Z tetradecedienic acid + CoA + H+  (cytosol)

42. R 3 Hydroxyacid Acyl CoA Synthetase  C142 (ACSPHAC142)
   3 hydroxy 5Z 8Z tetradecedienic acid + ATP + CoA => 3 hydroxy 5Z 8Z tetradecedienyl CoA + AMP + Diphosphate  (cytosol)
   Genes: k141_32_16

43. 3R  3 Hydroxyacyl CoANADP oxidoreductase (RHACOAR60), EC 1.1.1.36
   3-Oxohexanoyl-CoA + H+ + NADPH <=> (R)-Hydroxyhexanoyl-CoA + NADP+  (cytosol)
   Genes: k141_15_475

44. 3 hydroxyacyl Coa dehydratase   3R  3 hydroxyhexanoyl CoA (RECOAH2)
   (R)-Hydroxyhexanoyl-CoA <=> H2O + Trans-Hex-2-enoyl-CoA  (cytosol)
   Genes: k141_61_58

45. R hydroxy acyl CoA thioesterase  C60 (RHACOAE60)
   (R)-Hydroxyhexanoyl-CoA + H2O => 3 hydroxyhexanoic acid + CoA + H+  (cytosol)

46. R 3 Hydroxyacid Acyl CoA Synthetase  C60 (ACSPHAC60)
   3 hydroxyhexanoic acid + ATP + CoA => (R)-Hydroxyhexanoyl-CoA + AMP + Diphosphate  (cytosol)
   Genes: k141_32_16

47. 3R  3 Hydroxyacyl CoANADP oxidoreductase (RHACOAR70)
   3 oxoheptanoyl CoA + H+ + NADPH <=> 3 Hydroxyheptanoyl CoA + NADP+  (cytosol)
   Genes: k141_15_475

48. 3 hydroxyacyl Coa dehydratase   3R  3 hydroxyheptanoyl CoA (RECOAH9)
   3 Hydroxyheptanoyl CoA <=> H2O + Hep 2 enoyl CoA  (cytosol)
   Genes: k141_61_58

49. R hydroxy acyl CoA thioesterase  C70 (RHACOAE70)
   3 Hydroxyheptanoyl CoA + H2O => 3 hydroxyheptanoic acid + CoA + H+  (cytosol)

50. R 3 Hydroxyacid Acyl CoA Synthetase  C70 (ACSPHAC70)
   3 hydroxyheptanoic acid + ATP + CoA => 3 Hydroxyheptanoyl CoA + AMP + Diphosphate  (cytosol)
   Genes: k141_32_16

51. 3R  3 Hydroxyacyl CoANADP oxidoreductase (RHACOAR90)
   3 Oxononanoyl CoA + H+ + NADPH <=> 3 Hydroxynonanoyl CoA + NADP+  (cytosol)
   Genes: k141_15_475

52. 3 hydroxyacyl Coa dehydratase   3R  3 hydroxynonanoyl CoA (RECOAH10)
   3 Hydroxynonanoyl CoA <=> H2O + Nona 2 enoyl CoA  (cytosol)
   Genes: k141_61_58

53. R hydroxy acyl CoA thioesterase  C90 (RHACOAE90)
   3 Hydroxynonanoyl CoA + H2O => 3 hydroxynonanoic acid + CoA + H+  (cytosol)

54. R 3 Hydroxyacid Acyl CoA Synthetase  C90 (ACSPHAC90)
   3 hydroxynonanoic acid + ATP + CoA => 3 Hydroxynonanoyl CoA + AMP + Diphosphate  (cytosol)
   Genes: k141_32_16

55. R  Hydroxyacyl CoANADP oxidoreductase (RHACOARP100)
   3 Oxophenyldecanoyl CoA + H+ + NADPH <=> 3 Hydroxyphenyldecanoyl CoA + NADP+  (cytosol)
   Genes: k141_15_475

56. 3 hydroxyacyl Coa dehydratase   3R  3 hydroxyphenyldecanoyl CoA (RECOAH11)
   3 Hydroxyphenyldecanoyl CoA <=> H2O + Phenyl deca 2 enoyl CoA  (cytosol)
   Genes: k141_61_58

57. R hydroxy phenyl acyl CoA thioesterase  Phenyl C100 (RHACOAEP100)
   3 Hydroxyphenyldecanoyl CoA + H2O => 3 Hydroxy 10 phenyldecanoic acid + CoA + H+  (cytosol)

58. R 3 Hydroxyacid Acyl CoA Synthetase  Phenyl C100 (ACSPHACP100)
   3 Hydroxy 10 phenyldecanoic acid + ATP + CoA => 3 Hydroxyphenyldecanoyl CoA + AMP + Diphosphate  (cytosol)
   Genes: k141_32_16

59. R  Hydroxyacyl CoANADP oxidoreductase (RHACOARP40)
   3 Oxophenylbutanoyl CoA + H+ + NADPH <=> 3 Hydroxyphenylbutanoyl CoA + NADP+  (cytosol)
   Genes: k141_15_475

60. 3 hydroxyacyl Coa dehydratase   3R  3 hydroxyphenylbutanoyl CoA (RECOAH17)
   3 Hydroxyphenylbutanoyl CoA <=> H2O + 4 Phenyl but 2 enoyl CoA  (cytosol)
   Genes: k141_61_58

61. R hydroxy phenyl acyl CoA thioesterase  Phenyl C40 (RHACOAEP40)
   3 Hydroxyphenylbutanoyl CoA + H2O => 3 Hydroxyphenylbutanoic acid + CoA + H+  (cytosol)

62. R 3 Hydroxyacid Acyl CoA Synthetase  Phenyl C40 (ACSPHACP40)
   3 Hydroxyphenylbutanoic acid + ATP + CoA => 3 Hydroxyphenylbutanoyl CoA + AMP + Diphosphate  (cytosol)
   Genes: k141_32_16

63. R  Hydroxyacyl CoANADP oxidoreductase (RHACOARP50)
   3 Oxophenylpentanoyl CoA + H+ + NADPH <=> 3 Hydroxyphenylpentanoyl CoA + NADP+  (cytosol)
   Genes: k141_15_475

64. 3 hydroxyacyl Coa dehydratase   3R  3 hydroxyphenylpentanoyl CoA (RECOAH16)
   3 Hydroxyphenylpentanoyl CoA <=> H2O + Phenyl pent 2 enoyl CoA  (cytosol)
   Genes: k141_61_58

65. R hydroxy phenyl acyl CoA thioesterase  Phenyl C50 (RHACOAEP50)
   3 Hydroxyphenylpentanoyl CoA + H2O => 3 Hydroxy 5 phenylpentanoic acic + CoA + H+  (cytosol)

66. R 3 Hydroxyacid Acyl CoA Synthetase  Phenyl C50 (ACSPHACP50)
   3 Hydroxy 5 phenylpentanoic acic + ATP + CoA => 3 Hydroxyphenylpentanoyl CoA + AMP + Diphosphate  (cytosol)
   Genes: k141_32_16

67. R  Hydroxyacyl CoANADP oxidoreductase (RHACOARP60)
   3 Oxophenylhexanoyl CoA + H+ + NADPH <=> 3 Hydroxyphenylhexanoyl CoA + NADP+  (cytosol)
   Genes: k141_15_475

68. 3 hydroxyacyl Coa dehydratase   3R  3 hydroxyphenylhexanoyl CoA (RECOAH15)
   3 Hydroxyphenylhexanoyl CoA <=> H2O + Phenyl hexa 2 enoyl CoA  (cytosol)
   Genes: k141_61_58

69. R hydroxy phenyl acyl CoA thioesterase  Phenyl C60 (RHACOAEP60)
   3 Hydroxyphenylhexanoyl CoA + H2O => 3 Hydroxy 6 phenylhexanoic acid + CoA + H+  (cytosol)

70. R 3 Hydroxyacid Acyl CoA Synthetase  Phenyl C60 (ACSPHACP60)
   3 Hydroxy 6 phenylhexanoic acid + ATP + CoA => 3 Hydroxyphenylhexanoyl CoA + AMP + Diphosphate  (cytosol)
   Genes: k141_32_16

71. R  Hydroxyacyl CoANADP oxidoreductase (RHACOARP70)
   3 Oxophenylheptanoyl CoA + H+ + NADPH <=> 3 Hydroxyphenylheptanoyl CoA + NADP+  (cytosol)
   Genes: k141_15_475

72. 3 hydroxyacyl Coa dehydratase   3R  3 hydroxyphenylheptanoyl CoA (RECOAH14)
   3 Hydroxyphenylheptanoyl CoA <=> H2O + Phenyl hepta 2 enoyl CoA  (cytosol)
   Genes: k141_61_58

73. R hydroxy phenyl acyl CoA thioesterase  Phenyl C70 (RHACOAEP70)
   3 Hydroxyphenylheptanoyl CoA + H2O => 3 Hydroxy 7 phenylheptanoic acid + CoA + H+  (cytosol)

74. R 3 Hydroxyacid Acyl CoA Synthetase  Phenyl C70 (ACSPHACP70)
   3 Hydroxy 7 phenylheptanoic acid + ATP + CoA => 3 Hydroxyphenylheptanoyl CoA + AMP + Diphosphate  (cytosol)
   Genes: k141_32_16

75. R  Hydroxyacyl CoANADP oxidoreductase (RHACOARP80)
   3 Oxophenyloctanoyl CoA + H+ + NADPH <=> 3 Hydroxyphenyloctanoyl CoA + NADP+  (cytosol)
   Genes: k141_15_475

76. 3 hydroxyacyl Coa dehydratase   3R  3 hydroxyphenyloctanoyl CoA (RECOAH13)
   3 Hydroxyphenyloctanoyl CoA <=> H2O + Phenyl octa 2 enoyl CoA  (cytosol)
   Genes: k141_61_58

77. R hydroxy phenyl acyl CoA thioesterase  Phenyl C80 (RHACOAEP80)
   3 Hydroxyphenyloctanoyl CoA + H2O => 3 Hydroxy 8 phenyloctanoic acid + CoA + H+  (cytosol)

78. R 3 Hydroxyacid Acyl CoA Synthetase  Phenyl C80 (ACSPHACP80)
   3 Hydroxy 8 phenyloctanoic acid + ATP + CoA => 3 Hydroxyphenyloctanoyl CoA + AMP + Diphosphate  (cytosol)
   Genes: k141_32_16

79. R  Hydroxyacyl CoANADP oxidoreductase (RHACOARP90)
   3 Oxophenylnonanoyl CoA + H+ + NADPH <=> 3 Hydroxyphenylnonanoyl CoA + NADP+  (cytosol)
   Genes: k141_15_475

80. 3 hydroxyacyl Coa dehydratase   3R  3 hydroxyphenylnonanoyl CoA (RECOAH12)
   3 Hydroxyphenylnonanoyl CoA <=> H2O + Phenyl nona 2 enoyl CoA  (cytosol)
   Genes: k141_61_58

81. R hydroxy phenyl acyl CoA thioesterase  Phenyl C90 (RHACOAEP90)
   3 Hydroxyphenylnonanoyl CoA + H2O => 3 Hydroxy 9 phenylnonanoic acid + CoA + H+  (cytosol)

82. R 3 Hydroxyacid Acyl CoA Synthetase  Phenyl C90 (ACSPHACP90)
   3 Hydroxy 9 phenylnonanoic acid + ATP + CoA => 3 Hydroxyphenylnonanoyl CoA + AMP + Diphosphate  (cytosol)
   Genes: k141_32_16

83. R  Hydroxyacyl CoANADP oxidoreductase (RHACOART60)
   3 Oxo 6 acetylthiohexanoyl CoA + H+ + NADPH <=> 3 Hydroxy 6 acetylthiohexanoyl CoA + NADP+  (cytosol)
   Genes: k141_15_475

84. 3 hydroxyacyl Coa dehydratase   3R  3 hydroxy 6 acetylthiohexanoyl CoA (RECOAH19)
   3 Hydroxy 6 acetylthiohexanoyl CoA <=> 6 acetylthiohex 2 enoyl CoA + H2O  (cytosol)
   Genes: k141_61_58

85. R hydroxy acetylthio acyl CoA thioesterase  Acetylthio C60 (RHACOAET60)
   3 Hydroxy 6 acetylthiohexanoyl CoA + H2O => 3 Hydroxy 6acetylthiohexanoic acid + CoA + H+  (cytosol)

86. R 3 Hydroxyacid Acyl CoA Synthetase  Acetylthio C60 (ACSPHACT60)
   3 Hydroxy 6acetylthiohexanoic acid + ATP + CoA => 3 Hydroxy 6 acetylthiohexanoyl CoA + AMP + Diphosphate  (cytosol)
   Genes: k141_32_16

87. R 3 Hydroxyacid Acyl CoA Synthetase  C160 (ACSPHAC160)
   3 Hydroxyhexadecanoic acid + ATP + CoA => 3 Hydroxyhexadecanoyl CoA + AMP + Diphosphate  (cytosol)
   Genes: k141_32_16

88. 3 hydroxyacyl Coa dehydratase   3R  3 hydroxyhexadecanoyl CoA (RECOAH7)
   3 Hydroxyhexadecanoyl CoA <=> H2O + Trans-Hexadec-2-enoyl-CoA  (cytosol)
   Genes: k141_61_58

89. R hydroxy acyl CoA thioesterase  C160 (RHACOAE160)
   3 Hydroxyhexadecanoyl CoA + H2O => 3 Hydroxyhexadecanoic acid + CoA + H+  (cytosol)

90. R 3 Hydroxyacid Acyl CoA Synthetase  C50 (ACSPHAC50)
   3 Hydroxypentanoic acid + ATP + CoA => 3 Hydroxpypentoyl CoA + AMP + Diphosphate  (cytosol)
   Genes: k141_32_16

91. 3 hydroxyacyl Coa dehydratase   3R  3 hydroxypentanoyl CoA (RECOAH8)
   3 Hydroxpypentoyl CoA <=> H2O + Pent-2-enoyl-CoA  (cytosol)
   Genes: k141_61_58

92. R hydroxy acyl CoA thioesterase  C50 (RHACOAE50)
   3 Hydroxpypentoyl CoA + H2O => 3 Hydroxypentanoic acid + CoA + H+  (cytosol)

93. R 3 Hydroxyacid Acyl CoA Synthetase  Acetylthio C40 (ACSPHACT40)
   3 Hydroxy 4 acetylthiobutanoic acid + ATP + CoA => 3 Hydroxy 4 acetylthiobutanyl CoA + AMP + Diphosphate  (cytosol)
   Genes: k141_32_16

94. 3 hydroxyacyl Coa dehydratase   3R  3 hydroxy 4 acetylthiobutanoyl CoA (RECOAH20)
   3 Hydroxy 4 acetylthiobutanyl CoA <=> 4 acetylthiobut 2 enoyl CoA + H2O  (cytosol)
   Genes: k141_61_58

95. R hydroxy acetylthio acyl CoA thioesterase  Acetylthio C40 (RHACOAET40)
   3 Hydroxy 4 acetylthiobutanyl CoA + H2O => 3 Hydroxy 4 acetylthiobutanoic acid + CoA + H+  (cytosol)

Genes: k141_32_16, k141_61_58, k141_15_475